MetaCyc:L-isoleucine biosynthesis I (from threonine) in an organism or community that the file does not name
Subsystem of Model Exported from COBRA Toolbox (emilpaulitz/PCM), a genome-scale metabolic model of an organism or community that the file does not name. It holds 4 reactions and 3 genes.

- (R)-2,3-Dihydroxy-3-methylpentanoate -> H2O, water + (S)-3-Methyl-2-oxopentanoic acid in the chloroplast. (R)-2,3-Dihydroxy-3-methylpentanoate hydro-lyase (EC 4.2.1.9), encoded by ATBay_0_3G33210.
- Glutamate + (S)-3-Methyl-2-oxopentanoic acid -> alpha-Ketoglutarate, 2-Oxoglutarate + H+, proton + L-Isoleucine in the chloroplast. L-Isoleucine:2-oxoglutarate aminotransferase (reversible) (EC 2.6.1.42), encoded by ATBay_0_3G45600.
- alpha-Ketoglutarate, 2-Oxoglutarate + H+, proton + L-Isoleucine -> Glutamate + (S)-3-Methyl-2-oxopentanoic acid in the chloroplast. L-Isoleucine:2-oxoglutarate aminotransferase (EC 2.6.1.42), encoded by ATBay_0_3G45600.
- Pyruvate + 2 H+, proton + 2-Oxobutanoate -> (S)-2-Aceto-2-hydroxybutanoate + CO2, carbon dioxide in the chloroplast. pyruvate:2-oxobutanoate acetaldehydetransferase (decarboxylating) (EC 2.2.1.6), encoded by ATBay_0_3G44550.

Genes: ATBay_0_3G45600, ATBay_0_3G33210, ATBay_0_3G44550